Phenylalanine, tyrosine and tryptophan biosynthesis in Lacticaseibacillus rhamnosus
Subsystem of Lactobacillus rhamnosus strain AMC010 (Tjmoutinho/Lactobacillus), a genome-scale metabolic model of Lacticaseibacillus rhamnosus. It holds 6 reactions and 7 genes.
The model file names no subsystems; reactions are grouped by the subsystem or pathway that their identifiers have in BiGG, VMH, KEGG or MetaCyc, so a group may be only a fragment of its pathway.

reaction | equation | compartment | EC | gene rule | PMID
L-arogenate:2-oxoglutarate aminotransferase | Oxaloacetate + Pretyrosine <-> L-Aspartate + Prephenate | cytosol | 2.6.1.57, 2.6.1.78 | 47715_._246_._peg_._1928 or 47715_._246_._peg_._3434 | -
N-(5-Phospho-D-ribosyl)anthranilate:pyrophosphate phosphoribosyl-transferase | Anthranilate + PRPP -> PPi + H+ + N-5-phosphoribosyl-anthranilate | cytosol | 2.4.2.18 | 47715_._246_._peg_._2943 | -
N-(5-Phospho-beta-D-ribosyl)anthranilate ketol-isomerase | N-5-phosphoribosyl-anthranilate <-> 1-(2-carboxyphenylamino)-1-deoxyribulose 5-phosphate | cytosol | 5.3.1.24 | 47715_._246_._peg_._2941 | -
1-(2-Carboxyphenylamino)-1-deoxy-D-ribulose-5-phosphate carboxy-lyase(cyclizing) | H+ + 1-(2-carboxyphenylamino)-1-deoxyribulose 5-phosphate -> H2O + CO2 + Indoleglycerol phosphate | cytosol | 4.1.1.48 | 47715_._246_._peg_._2942 | -
(1S,2R)-1-C-(indol-3-yl)glycerol 3-phosphate D-glyceraldehyde-3-phosphate-lyase | Indoleglycerol phosphate <-> Glyceraldehyde3-phosphate + indol | cytosol | 4.1.2.8, 4.2.1.20 | 47715_._246_._peg_._2939 and 47715_._246_._peg_._2940 | -
L-serine hydro-lyase (adding indole; L-tryptophan-forming) | L-Serine + indol -> H2O + L-Tryptophan | cytosol | 4.2.1.122, 4.2.1.20 | 47715_._246_._peg_._2939 and 47715_._246_._peg_._2940 | -